Purine metabolism in an organism or community that the file does not name
Subsystem of unknown_taxon_SEED_model (freiburgermsu/CommScores), a genome-scale metabolic model of an organism or community that the file does not name. It holds 73 reactions and 122 genes.
The model file names no subsystems; reactions are grouped by the subsystem or pathway that their identifiers have in BiGG, VMH, KEGG or MetaCyc, so a group may be only a fragment of its pathway.

reaction | equation | compartment | EC | gene rule | PMID
XTP pyrophosphohydrolase | H2O + XTP => PPi + 2 H+ + XMP | cytosol | 3.6.1.-, 3.6.1.19, 3.6.1.66 | PAr_S19_assembly.RAST.CDS.1537 | -
Xanthosine-5'-phosphate:L-glutamine amido-ligase (AMP-forming) | H2O + ATP + L-Glutamine + XMP => PPi + AMP + L-Glutamate + 3 H+ + GMP | cytosol | 6.3.5.2 | PAr_S19_assembly.RAST.CDS.4609 or PAr_S19_assembly.RAST.CDS.4609 | -
Guanosine 5'-monophosphate phosphohydrolase | H2O + GMP => Phosphate + Guanosine | cytosol | 3.1.3.5 | (PAr_S19_assembly.RAST.CDS.3453 or PAr_S19_assembly.RAST.CDS.3453_mRNA) or PAr_S19_assembly.RAST.CDS.649 or (PAr_S19_assembly.RAST.CDS.1403 or PAr_S19_assembly.RAST.CDS.1403_mRNA or PAr_S19_assembly.RAST.CDS.5421 or PAr_S19_assembly.RAST.CDS.5421_mRNA or PAr_S19_assembly.RAST.CDS.649) | -
Guanosine ribohydrolase | H2O + Guanosine <=> D-Ribose + Guanine | cytosol | 3.2.2.1, 3.2.2.8 | PAr_S19_assembly.RAST.CDS.1809 or PAr_S19_assembly.RAST.CDS.1809_mRNA | -
Xanthosine ribohydrolase | H2O + Xanthosine <=> D-Ribose + XAN | cytosol | 3.2.2.1, 3.2.2.8 | PAr_S19_assembly.RAST.CDS.1809 or PAr_S19_assembly.RAST.CDS.1809_mRNA | -
Inosine ribohydrolase | H2O + Inosine <=> D-Ribose + HYXN | cytosol | 3.2.2.1, 3.2.2.2, 3.2.2.8 | PAr_S19_assembly.RAST.CDS.1809 or PAr_S19_assembly.RAST.CDS.1809_mRNA | -
IMP diphosphate phospho D ribosyltransferase | PRPP + HYXN => PPi + H+ + IMP | cytosol | 2.4.2.8 | PAr_S19_assembly.RAST.CDS.6079 or PAr_S19_assembly.RAST.CDS.6079_mRNA | -
IMP:L-aspartate ligase (GDP-forming) | GTP + L-Aspartate + IMP => Phosphate + GDP + 2 H+ + Adenylosuccinate | cytosol | 6.3.4.4 | PAr_S19_assembly.RAST.CDS.4263 or PAr_S19_assembly.RAST.CDS.4263_mRNA | -
N6 1 2 dicarboxyethylAMP AMP lyase fumarate forming | Adenylosuccinate <=> AMP + Fumarate | cytosol | 4.3.2.2 | PAr_S19_assembly.RAST.CDS.4344 or PAr_S19_assembly.RAST.CDS.4344 | -
1 5 Phosphoribosyl 5 amino 4 N succinocarboxamide imidazole AMP lyase | SAICAR <=> H+ + Fumarate + AICAR | cytosol | 4.3.2.2 | PAr_S19_assembly.RAST.CDS.4344 | -
1 5 Phosphoribosyl 5 amino 4 imidazolecarboxamide pyrophosphate phosphoribosyltransferase | PPi + H+ + AICAR <=> PRPP + 5-Amino-4-imidazolecarboxyamide | cytosol | 2.4.2.7 | PAr_S19_assembly.RAST.CDS.3915 or PAr_S19_assembly.RAST.CDS.3915_mRNA | -
AMP diphosphate phospho D ribosyltransferase | PRPP + Adenine => PPi + AMP + H+ | cytosol | 2.4.2.7, 2.4.2.8 | PAr_S19_assembly.RAST.CDS.3915 or PAr_S19_assembly.RAST.CDS.3915_mRNA | -
5 phosphoribosylamine diphosphate phospho alpha D ribosyltransferase glutamate amidating | H2O + L-Glutamine + PRPP => PPi + L-Glutamate + H+ + 5-Phosphoribosylamine | cytosol | 2.4.2.14 | PAr_S19_assembly.RAST.CDS.1757 or PAr_S19_assembly.RAST.CDS.1757_mRNA | -
5-Phospho-D-ribosylamine:glycine ligase (ADP-forming) | ATP + Glycine + 5-Phosphoribosylamine => ADP + Phosphate + H+ + GAR | cytosol | 6.3.4.13 | PAr_S19_assembly.RAST.CDS.5269 or PAr_S19_assembly.RAST.CDS.5269_mRNA | -
10 Formyltetrahydrofolate 5 phosphoribosylglycinamide formyltransferase | 10-Formyltetrahydrofolate + GAR <=> H+ + Tetrahydrofolate + N-Formyl-GAR | cytosol | 2.1.2.2 | PAr_S19_assembly.RAST.CDS.6304 or PAr_S19_assembly.RAST.CDS.6304_mRNA | -
10 Formyltetrahydrofolate 5 phosphoribosyl 5 amino 4 imidazolecarboxamide formyltransferase | 10-Formyltetrahydrofolate + AICAR <=> Tetrahydrofolate + FAICAR | cytosol | 2.1.2.3 | PAr_S19_assembly.RAST.CDS.5270 | -
IMP 1,2-hydrolase (decyclizing) | H2O + IMP <=> FAICAR | cytosol | 2.1.2.3, 3.5.4.10 | PAr_S19_assembly.RAST.CDS.5270 | -
5 Phosphoribosylformylglycinamide L glutamine amido ligase ADP forming | H2O + ATP + L-Glutamine + N-Formyl-GAR => ADP + Phosphate + L-Glutamate + H+ + 5'-Phosphoribosylformylglycinamidine | cytosol | 6.3.5.3 | PAr_S19_assembly.RAST.CDS.782 and PAr_S19_assembly.RAST.CDS.782 | -
2 Formamido N1 5 phosphoribosylacetamidine cyclo ligase ADP forming | ATP + 5'-Phosphoribosylformylglycinamidine => ADP + Phosphate + H+ + AIR | cytosol | 6.3.3.1 | PAr_S19_assembly.RAST.CDS.6305 or PAr_S19_assembly.RAST.CDS.6305_mRNA | -
5 amino 1 5 phospho D ribosylimidazole carbon dioxide ligase ADP forming | ATP + H2CO3 + AIR => ADP + Phosphate + H+ + 5-phosphoribosyl-5-carboxyaminoimidazole | cytosol | 6.3.4.18 | PAr_S19_assembly.RAST.CDS.1228 or PAr_S19_assembly.RAST.CDS.1228_mRNA | -
5-carboxyamino-1-(5-phospho-D-ribosyl)imidazole carboxymutase | 5-phosphoribosyl-5-carboxyaminoimidazole <=> 5'-Phosphoribosyl-4-carboxy-5-aminoimidazole | cytosol | 5.4.99.18 | PAr_S19_assembly.RAST.CDS.1227 or PAr_S19_assembly.RAST.CDS.1227_mRNA | -
1 5 Phosphoribosyl 5 amino 4 carboxyimidazole L aspartate ligase ADP forming | ATP + L-Aspartate + 5'-Phosphoribosyl-4-carboxy-5-aminoimidazole => ADP + Phosphate + H+ + SAICAR | cytosol | 6.3.2.6 | PAr_S19_assembly.RAST.CDS.408 or PAr_S19_assembly.RAST.CDS.408_mRNA | -
GMP diphosphate 5 phospho alpha D ribosyltransferase | PRPP + Guanine => PPi + H+ + GMP | cytosol | 2.4.2.22, 2.4.2.7, 2.4.2.8 | PAr_S19_assembly.RAST.CDS.6079 or PAr_S19_assembly.RAST.CDS.6079_mRNA | -
ATP GMP phosphotransferase | ATP + H+ + GMP <=> ADP + GDP | cytosol | 2.7.4.8 | PAr_S19_assembly.RAST.CDS.1296 or PAr_S19_assembly.RAST.CDS.1296_mRNA | -
XMP:pyrophosphate phosphoribosyltransferase | PRPP + XAN => PPi + H+ + XMP | cytosol | 2.4.2.22, 2.4.2.8 | PAr_S19_assembly.RAST.CDS.1327 or PAr_S19_assembly.RAST.CDS.1327_mRNA | -
Xanthosine 5'-phosphate phosphohydrolase | H2O + XMP => Phosphate + Xanthosine | cytosol | 3.1.3.5 | (PAr_S19_assembly.RAST.CDS.3453 or PAr_S19_assembly.RAST.CDS.3453_mRNA) or PAr_S19_assembly.RAST.CDS.649 or (PAr_S19_assembly.RAST.CDS.1403 or PAr_S19_assembly.RAST.CDS.1403_mRNA or PAr_S19_assembly.RAST.CDS.5421 or PAr_S19_assembly.RAST.CDS.5421_mRNA or PAr_S19_assembly.RAST.CDS.649) | -
IMP:NAD+ oxidoreductase | H2O + NAD + IMP <=> NADH + H+ + XMP | cytosol | 1.1.1.205 | PAr_S19_assembly.RAST.CDS.4608 | -
Inosine 5'-monophosphate phosphohydrolase | H2O + IMP => Phosphate + Inosine | cytosol | 3.1.3.5, 3.1.3.99 | (PAr_S19_assembly.RAST.CDS.3453 or PAr_S19_assembly.RAST.CDS.3453_mRNA) or PAr_S19_assembly.RAST.CDS.649 or (PAr_S19_assembly.RAST.CDS.1403 or PAr_S19_assembly.RAST.CDS.1403_mRNA or PAr_S19_assembly.RAST.CDS.5421 or PAr_S19_assembly.RAST.CDS.5421_mRNA or PAr_S19_assembly.RAST.CDS.649) | -
hypoxanthine NAD plus oxidoreductase | H2O + NAD + HYXN <=> NADH + H+ + XAN | cytosol | 1.17.1.4 | PAr_S19_assembly.RAST.CDS.3901 and PAr_S19_assembly.RAST.CDS.3901 and (PAr_S19_assembly.RAST.CDS.3900 or PAr_S19_assembly.RAST.CDS.3900_mRNA) | -
xanthine:NAD+ oxidoreductase | H2O + NAD + XAN => NADH + H+ + Urate | cytosol | 1.1.1.204, 1.17.1.4 | PAr_S19_assembly.RAST.CDS.3901 and PAr_S19_assembly.RAST.CDS.3901 and (PAr_S19_assembly.RAST.CDS.5225 or PAr_S19_assembly.RAST.CDS.5225_mRNA) and (PAr_S19_assembly.RAST.CDS.3900 or PAr_S19_assembly.RAST.CDS.3900_mRNA) | -
Guanine aminohydrolase | H2O + H+ + Guanine => NH3 + XAN | cytosol | 3.5.4.3 | PAr_S19_assembly.RAST.CDS.3898 or PAr_S19_assembly.RAST.CDS.3898_mRNA or PAr_S19_assembly.RAST.CDS.5334 or PAr_S19_assembly.RAST.CDS.5334_mRNA | -
guanosine 3 5 bisdiphosphate 3 diphosphohydrolase | H2O + Guanosine 3',5'-bis(diphosphate) => PPi + GDP | cytosol | 3.1.7.2 | PAr_S19_assembly.RAST.CDS.1294 | -
ATP:AMP phosphotransferase | ATP + AMP + H+ <=> 2 ADP | cytosol | 2.7.4.3 | PAr_S19_assembly.RAST.CDS.709 or PAr_S19_assembly.RAST.CDS.709_mRNA | -
AMP phosphoribohydrolase | H2O + AMP <=> ribose-5-phosphate + Adenine | cytosol | 3.2.2.4 | PAr_S19_assembly.RAST.CDS.4099 or PAr_S19_assembly.RAST.CDS.4099_mRNA | -
Allantoate amidinohydrolase | H2O + Allantoate <=> Urea + Ureidoglycolate | cytosol | 3.5.3.4 | PAr_S19_assembly.RAST.CDS.3795 or PAr_S19_assembly.RAST.CDS.3795_mRNA | -
Urea amidohydrolase | H2O + 2 H+ + Urea => CO2 + 2 NH3 | cytosol | 3.5.1.5 | ((PAr_S19_assembly.RAST.CDS.5239 or PAr_S19_assembly.RAST.CDS.5239_mRNA) and (PAr_S19_assembly.RAST.CDS.5238 or PAr_S19_assembly.RAST.CDS.5238_mRNA) and (PAr_S19_assembly.RAST.CDS.5242 or PAr_S19_assembly.RAST.CDS.5242_mRNA)) or (PAr_S19_assembly.RAST.CDS.4297 or PAr_S19_assembly.RAST.CDS.4297_mRNA) or (PAr_S19_assembly.RAST.CDS.5243 or PAr_S19_assembly.RAST.CDS.5243_mRNA) or (PAr_S19_assembly.RAST.CDS.4298 or PAr_S19_assembly.RAST.CDS.4298_mRNA) or (PAr_S19_assembly.RAST.CDS.4299 or PAr_S19_assembly.RAST.CDS.4299_mRNA) | -
S ureidoglycolate urea lyase glyoxylate forming | Ureidoglycolate <=> Glyoxalate + Urea | cytosol | 4.3.2.3 | PAr_S19_assembly.RAST.CDS.3794 or PAr_S19_assembly.RAST.CDS.3794_mRNA | -
ATP GDP phosphotransferase | ATP + GDP <=> ADP + GTP | cytosol | 2.7.4.6 | PAr_S19_assembly.RAST.CDS.4590 or PAr_S19_assembly.RAST.CDS.4590_mRNA | -
Adenosine 5'-monophosphate phosphohydrolase | H2O + AMP => Phosphate + Adenosine | cytosol | 3.1.3.5 | (PAr_S19_assembly.RAST.CDS.3453 or PAr_S19_assembly.RAST.CDS.3453_mRNA) or PAr_S19_assembly.RAST.CDS.649 or (PAr_S19_assembly.RAST.CDS.2907 or PAr_S19_assembly.RAST.CDS.2907_mRNA) | -
Adenosine aminohydrolase | H2O + H+ + Adenosine => NH3 + Inosine | cytosol | 3.5.4.4 | PAr_S19_assembly.RAST.CDS.5329 or PAr_S19_assembly.RAST.CDS.5329_mRNA | -
P1 P4 bis5 adenosyl tetraphosphate nucleotidebisphosphohydrolase | H2O + AppppA => 2 ADP | cytosol | 3.6.1.41 | PAr_S19_assembly.RAST.CDS.5858 or PAr_S19_assembly.RAST.CDS.5858_mRNA | -
GDP phosphohydrolase | H2O + GDP => Phosphate + 2 H+ + GMP | cytosol | 3.6.1.42, 3.6.1.5, 3.6.1.6 | PAr_S19_assembly.RAST.CDS.2841 or PAr_S19_assembly.RAST.CDS.2841_mRNA | -
ATP IDP phosphotransferase | ATP + IDP <=> ADP + ITP | cytosol | 2.7.4.6 | PAr_S19_assembly.RAST.CDS.4590 or PAr_S19_assembly.RAST.CDS.4590_mRNA | -
Inosine 5'-triphosphate pyrophosphohydrolase | H2O + ITP => PPi + 2 H+ + IMP | cytosol | 3.6.1.-, 3.6.1.19, 3.6.1.8 | PAr_S19_assembly.RAST.CDS.1537 | -
ADPribose ribophosphohydrolase | H2O + ADPribose => AMP + 2 H+ + ribose-5-phosphate | cytosol | 3.6.1.-, 3.6.1.13, 3.6.1.21 | PAr_S19_assembly.RAST.CDS.4227 or PAr_S19_assembly.RAST.CDS.4227_mRNA | -
2 Deoxyadenosine 5 diphosphate oxidized thioredoxin 2 oxidoreductase | ADP + trdrd => H2O + dADP + trdox | cytosol | 1.17.4.1 | (PAr_S19_assembly.RAST.CDS.2652 or PAr_S19_assembly.RAST.CDS.2652_mRNA) or (PAr_S19_assembly.RAST.CDS.2698 or PAr_S19_assembly.RAST.CDS.2698_mRNA) | -
ATP dAMP phosphotransferase | ATP + H+ + dAMP <=> ADP + dADP | cytosol | 2.7.4.11, 2.7.4.3 | PAr_S19_assembly.RAST.CDS.709 or PAr_S19_assembly.RAST.CDS.709_mRNA | -
dATP pyruvate 2 O phosphotransferase | Pyruvate + dATP <=> Phosphoenolpyruvate + H+ + dADP | cytosol | 2.7.1.40 | PAr_S19_assembly.RAST.CDS.16 or PAr_S19_assembly.RAST.CDS.16_mRNA or PAr_S19_assembly.RAST.CDS.2497 or PAr_S19_assembly.RAST.CDS.2497_mRNA | -
dGTP pyruvate 2 O phosphotransferase | Pyruvate + dGTP <=> Phosphoenolpyruvate + H+ + dGDP | cytosol | 2.7.1.40 | PAr_S19_assembly.RAST.CDS.16 or PAr_S19_assembly.RAST.CDS.16_mRNA or PAr_S19_assembly.RAST.CDS.2497 or PAr_S19_assembly.RAST.CDS.2497_mRNA | -
ATP:(d)GMP phosphotransferase | ATP + H+ + dGMP <=> ADP + dGDP | cytosol | 2.7.4.12, 2.7.4.8 | PAr_S19_assembly.RAST.CDS.1296 or PAr_S19_assembly.RAST.CDS.1296_mRNA | -
ATP dGDP phosphotransferase | ATP + dGDP <=> ADP + dGTP | cytosol | 2.7.4.6 | PAr_S19_assembly.RAST.CDS.4590 or PAr_S19_assembly.RAST.CDS.4590_mRNA | -
2 Deoxyguanosine 5 triphosphate diphosphohydrolase | H2O + dGTP => PPi + 2 H+ + dGMP | cytosol | 3.6.1.-, 3.6.1.19 | PAr_S19_assembly.RAST.CDS.2730 or PAr_S19_assembly.RAST.CDS.2730_mRNA | -
2'-Deoxyguanosine 5'-monophosphate phosphohydrolase | H2O + dGMP => Phosphate + Deoxyguanosine | cytosol | 3.1.3.5 | (PAr_S19_assembly.RAST.CDS.3453 or PAr_S19_assembly.RAST.CDS.3453_mRNA) or PAr_S19_assembly.RAST.CDS.649 or (PAr_S19_assembly.RAST.CDS.1403 or PAr_S19_assembly.RAST.CDS.1403_mRNA or PAr_S19_assembly.RAST.CDS.5421 or PAr_S19_assembly.RAST.CDS.5421_mRNA or PAr_S19_assembly.RAST.CDS.649) | -
ATP dADP phosphotransferase | ATP + dADP <=> ADP + dATP | cytosol | 2.7.4.6 | PAr_S19_assembly.RAST.CDS.4590 or PAr_S19_assembly.RAST.CDS.4590_mRNA | -
ATP:sulfate adenylyltransferase | ATP + Sulfate <=> PPi + APS | cytosol | 2.7.7.4 | (PAr_S19_assembly.RAST.CDS.913 or PAr_S19_assembly.RAST.CDS.913_mRNA) and PAr_S19_assembly.RAST.CDS.912 | -
ATP:adenylylsulfate 3'-phosphotransferase | ATP + APS => ADP + 3-phosphoadenylylsulfate + H+ | cytosol | 2.7.1.25 | PAr_S19_assembly.RAST.CDS.912 or (PAr_S19_assembly.RAST.CDS.3001 or PAr_S19_assembly.RAST.CDS.3001_mRNA or PAr_S19_assembly.RAST.CDS.4215 or PAr_S19_assembly.RAST.CDS.4215_mRNA or PAr_S19_assembly.RAST.CDS.912) | -
GTP pyruvate 2 O phosphotransferase | Pyruvate + GTP => GDP + Phosphoenolpyruvate + H+ | cytosol | 2.7.1.40 | PAr_S19_assembly.RAST.CDS.16 or PAr_S19_assembly.RAST.CDS.16_mRNA or PAr_S19_assembly.RAST.CDS.2497 or PAr_S19_assembly.RAST.CDS.2497_mRNA | -
ATP GTP 3 diphosphotransferase | ATP + GTP => AMP + 2 H+ + Guanosine 5'-triphosphate,3'-diphosphate | cytosol | 2.7.6.5 | PAr_S19_assembly.RAST.CDS.2729 or PAr_S19_assembly.RAST.CDS.1294 | -
ATP diphosphate lyase cyclizing 3 5 cyclic AMP forming | ATP => PPi + H+ + cAMP | cytosol | 4.6.1.1 | PAr_S19_assembly.RAST.CDS.1373 or PAr_S19_assembly.RAST.CDS.1373_mRNA or PAr_S19_assembly.RAST.CDS.5746 or PAr_S19_assembly.RAST.CDS.5746_mRNA | -
Adenosine 3',5'-phosphate 5'-nucleotidohydrolase | H2O + cAMP <=> AMP + H+ | cytosol | 3.1.4.17, 3.1.4.53 | PAr_S19_assembly.RAST.CDS.4229 or PAr_S19_assembly.RAST.CDS.4229_mRNA or PAr_S19_assembly.RAST.CDS.4391 or PAr_S19_assembly.RAST.CDS.4391_mRNA | -
GTP phosphohydrolase (vesicle-releasing) | H2O + GTP => Phosphate + GDP + H+ | cytosol | 3.6.1.15, 3.6.1.5, 3.6.5.1 | PAr_S19_assembly.RAST.CDS.4248 or PAr_S19_assembly.RAST.CDS.4248_mRNA | -
2'-Deoxyadenosine 5'-monophosphate phosphohydrolase | H2O + dAMP => Phosphate + Deoxyadenosine | cytosol | 3.1.3.5 | (PAr_S19_assembly.RAST.CDS.3453 or PAr_S19_assembly.RAST.CDS.3453_mRNA) or PAr_S19_assembly.RAST.CDS.649 or (PAr_S19_assembly.RAST.CDS.1403 or PAr_S19_assembly.RAST.CDS.1403_mRNA or PAr_S19_assembly.RAST.CDS.5421 or PAr_S19_assembly.RAST.CDS.5421_mRNA or PAr_S19_assembly.RAST.CDS.649) | -
Deoxyadenosine aminohydrolase | H2O + H+ + Deoxyadenosine => NH3 + Deoxyinosine | cytosol | 3.5.4.4 | PAr_S19_assembly.RAST.CDS.5329 or PAr_S19_assembly.RAST.CDS.5329_mRNA | -
GTP diphosphohydrolase diphosphate forming | H2O + GTP => PPi + 2 H+ + GMP | cytosol | 3.6.1.19, 3.6.1.8 | PAr_S19_assembly.RAST.CDS.2730 or PAr_S19_assembly.RAST.CDS.2730_mRNA | -
2 Deoxyguanosine 5 diphosphate oxidized thioredoxin 2 oxidoreductase | GDP + trdrd => H2O + dGDP + trdox | cytosol | 1.17.4.1 | (PAr_S19_assembly.RAST.CDS.1409 or PAr_S19_assembly.RAST.CDS.2718 or PAr_S19_assembly.RAST.CDS.3377 or PAr_S19_assembly.RAST.CDS.3519) or ((PAr_S19_assembly.RAST.CDS.2698 or PAr_S19_assembly.RAST.CDS.2698_mRNA) and (PAr_S19_assembly.RAST.CDS.2652 or PAr_S19_assembly.RAST.CDS.2652_mRNA)) | -
ATP:carbamate phosphotransferase | ATP + CO2 + NH3 <=> ADP + 2 H+ + Carbamoylphosphate | cytosol | 2.7.2.2 | PAr_S19_assembly.RAST.CDS.2558 or PAr_S19_assembly.RAST.CDS.2558_mRNA | -
ATP diphosphohydrolase diphosphate forming | H2O + ATP => PPi + AMP + 2 H+ | cytosol | 3.6.1.8 | (PAr_S19_assembly.RAST.CDS.2730 or PAr_S19_assembly.RAST.CDS.2730_mRNA) or PAr_S19_assembly.RAST.CDS.3982 | -
5-Hydroxyisourate amidohydrolase | H2O + 5-Hydroxyisourate => H+ + 5-Hydroxy-2-oxo-4-ureido-2,5-dihydro-1H-imidazole-5-carboxylate | cytosol | 3.5.2.17 | PAr_S19_assembly.RAST.CDS.3798 or PAr_S19_assembly.RAST.CDS.3798_mRNA | -
5-hydroxy-2-oxo-4-ureido-2,5-dihydro-1H-imidazole-5-carboxylate carboxy-lyase [(S)-allantoin-forming] | H+ + 5-Hydroxy-2-oxo-4-ureido-2,5-dihydro-1H-imidazole-5-carboxylate => CO2 + (S)-(+)-allantoin | cytosol | 4.1.1.97 | PAr_S19_assembly.RAST.CDS.3796 or PAr_S19_assembly.RAST.CDS.3796_mRNA | -
rxn04457 | 5-Hydroxy-2-oxo-4-ureido-2,5-dihydro-1H-imidazole-5-carboxylate => CO2 + (R)-Allantoin | cytosol | - | unknown gene | -
ATP dIDP phosphotransferase | ATP + dIDP <=> ADP + dITP | cytosol | 2.7.4.6 | PAr_S19_assembly.RAST.CDS.4590 or PAr_S19_assembly.RAST.CDS.4590_mRNA | -
2'-Deoxyinosine-5'-triphosphate pyrophosphohydrolase | H2O + dITP => PPi + 2 H+ + dIMP | cytosol | 3.6.1.-, 3.6.1.19 | PAr_S19_assembly.RAST.CDS.1537 | -
ATP_hydrolysis | ATP + H2O => ADP + Phosphate + H+ | cytosol | 3.6.1.15, 3.6.1.3, 3.6.1.5 | unknown gene | -

Genes: PAr_S19_assembly.RAST.CDS.6079, PAr_S19_assembly.RAST.CDS.6079_mRNA, PAr_S19_assembly.RAST.CDS.4344, PAr_S19_assembly.RAST.CDS.3915, PAr_S19_assembly.RAST.CDS.3915_mRNA, PAr_S19_assembly.RAST.CDS.3901, PAr_S19_assembly.RAST.CDS.3900, PAr_S19_assembly.RAST.CDS.3900_mRNA, PAr_S19_assembly.RAST.CDS.1537, PAr_S19_assembly.RAST.CDS.4229, PAr_S19_assembly.RAST.CDS.4229_mRNA, PAr_S19_assembly.RAST.CDS.4391, PAr_S19_assembly.RAST.CDS.4391_mRNA, PAr_S19_assembly.RAST.CDS.912, PAr_S19_assembly.RAST.CDS.3001, PAr_S19_assembly.RAST.CDS.3001_mRNA, PAr_S19_assembly.RAST.CDS.4215, PAr_S19_assembly.RAST.CDS.4215_mRNA, PAr_S19_assembly.RAST.CDS.1294, PAr_S19_assembly.RAST.CDS.709, PAr_S19_assembly.RAST.CDS.709_mRNA, PAr_S19_assembly.RAST.CDS.3453, PAr_S19_assembly.RAST.CDS.3453_mRNA, PAr_S19_assembly.RAST.CDS.649, PAr_S19_assembly.RAST.CDS.1403, PAr_S19_assembly.RAST.CDS.1403_mRNA, PAr_S19_assembly.RAST.CDS.5421, PAr_S19_assembly.RAST.CDS.5421_mRNA, PAr_S19_assembly.RAST.CDS.4099, PAr_S19_assembly.RAST.CDS.4099_mRNA, PAr_S19_assembly.RAST.CDS.16, PAr_S19_assembly.RAST.CDS.16_mRNA, PAr_S19_assembly.RAST.CDS.2497, PAr_S19_assembly.RAST.CDS.2497_mRNA, PAr_S19_assembly.RAST.CDS.4609, PAr_S19_assembly.RAST.CDS.3795, PAr_S19_assembly.RAST.CDS.3795_mRNA, PAr_S19_assembly.RAST.CDS.5225, PAr_S19_assembly.RAST.CDS.5225_mRNA, PAr_S19_assembly.RAST.CDS.1809, PAr_S19_assembly.RAST.CDS.1809_mRNA, PAr_S19_assembly.RAST.CDS.1757, PAr_S19_assembly.RAST.CDS.1757_mRNA, PAr_S19_assembly.RAST.CDS.4590, PAr_S19_assembly.RAST.CDS.4590_mRNA, PAr_S19_assembly.RAST.CDS.2907, PAr_S19_assembly.RAST.CDS.2907_mRNA, PAr_S19_assembly.RAST.CDS.4263, PAr_S19_assembly.RAST.CDS.4263_mRNA, PAr_S19_assembly.RAST.CDS.5858, PAr_S19_assembly.RAST.CDS.5858_mRNA, PAr_S19_assembly.RAST.CDS.1296, PAr_S19_assembly.RAST.CDS.1296_mRNA, PAr_S19_assembly.RAST.CDS.408, PAr_S19_assembly.RAST.CDS.408_mRNA, PAr_S19_assembly.RAST.CDS.2841, PAr_S19_assembly.RAST.CDS.2841_mRNA, PAr_S19_assembly.RAST.CDS.1327, PAr_S19_assembly.RAST.CDS.1327_mRNA, PAr_S19_assembly.RAST.CDS.5270, PAr_S19_assembly.RAST.CDS.1227, PAr_S19_assembly.RAST.CDS.1227_mRNA, PAr_S19_assembly.RAST.CDS.4227, PAr_S19_assembly.RAST.CDS.4227_mRNA, PAr_S19_assembly.RAST.CDS.5269, PAr_S19_assembly.RAST.CDS.5269_mRNA, PAr_S19_assembly.RAST.CDS.2652, PAr_S19_assembly.RAST.CDS.2652_mRNA, PAr_S19_assembly.RAST.CDS.2698, PAr_S19_assembly.RAST.CDS.2698_mRNA, PAr_S19_assembly.RAST.CDS.913, PAr_S19_assembly.RAST.CDS.913_mRNA, PAr_S19_assembly.RAST.CDS.2729, PAr_S19_assembly.RAST.CDS.1373, PAr_S19_assembly.RAST.CDS.1373_mRNA, PAr_S19_assembly.RAST.CDS.5746, PAr_S19_assembly.RAST.CDS.5746_mRNA, PAr_S19_assembly.RAST.CDS.5239, PAr_S19_assembly.RAST.CDS.5239_mRNA, PAr_S19_assembly.RAST.CDS.5238, PAr_S19_assembly.RAST.CDS.5238_mRNA, PAr_S19_assembly.RAST.CDS.5242, PAr_S19_assembly.RAST.CDS.5242_mRNA, PAr_S19_assembly.RAST.CDS.4297, PAr_S19_assembly.RAST.CDS.4297_mRNA, PAr_S19_assembly.RAST.CDS.5243, PAr_S19_assembly.RAST.CDS.5243_mRNA, PAr_S19_assembly.RAST.CDS.4298, PAr_S19_assembly.RAST.CDS.4298_mRNA, PAr_S19_assembly.RAST.CDS.4299, PAr_S19_assembly.RAST.CDS.4299_mRNA, PAr_S19_assembly.RAST.CDS.6305, PAr_S19_assembly.RAST.CDS.6305_mRNA, PAr_S19_assembly.RAST.CDS.3794, PAr_S19_assembly.RAST.CDS.3794_mRNA, PAr_S19_assembly.RAST.CDS.4608, PAr_S19_assembly.RAST.CDS.4248, PAr_S19_assembly.RAST.CDS.4248_mRNA, PAr_S19_assembly.RAST.CDS.2730, PAr_S19_assembly.RAST.CDS.2730_mRNA, PAr_S19_assembly.RAST.CDS.782, PAr_S19_assembly.RAST.CDS.1409, PAr_S19_assembly.RAST.CDS.2718, PAr_S19_assembly.RAST.CDS.3377, PAr_S19_assembly.RAST.CDS.3519, PAr_S19_assembly.RAST.CDS.2558, PAr_S19_assembly.RAST.CDS.2558_mRNA, PAr_S19_assembly.RAST.CDS.3982, PAr_S19_assembly.RAST.CDS.3798, PAr_S19_assembly.RAST.CDS.3798_mRNA, PAr_S19_assembly.RAST.CDS.3898, PAr_S19_assembly.RAST.CDS.3898_mRNA, PAr_S19_assembly.RAST.CDS.5334, PAr_S19_assembly.RAST.CDS.5334_mRNA, PAr_S19_assembly.RAST.CDS.1228, PAr_S19_assembly.RAST.CDS.1228_mRNA, PAr_S19_assembly.RAST.CDS.6304, PAr_S19_assembly.RAST.CDS.6304_mRNA, PAr_S19_assembly.RAST.CDS.5329, PAr_S19_assembly.RAST.CDS.5329_mRNA, PAr_S19_assembly.RAST.CDS.3796, PAr_S19_assembly.RAST.CDS.3796_mRNA